Gut microbiome atlas model msp_0774: Valine, leucine and isoleucine degradation
Organism: Prevotella sp. CAG:1058 (metagenomic species pangenome msp_0774)
10 reactions.
The model file names no subsystems; reactions are grouped by the subsystem or pathway that their identifiers have in BiGG, VMH, KEGG or MetaCyc, so a group may be only a fragment of its pathway.

1. (R)-2-Methyl-3-oxopropanoyl-CoA CoA-carbonylmutase (rxn00602), EC 5.4.99.2
   L-methylmalonyl-CoA <-> Succinyl-CoA  (cytosol)

2. L-Leucine:2-oxoglutarate aminotransferase (rxn00806), EC 2.6.1.42, 2.6.1.6, 2.6.1.67
   2-Oxoglutarate + L-Leucine <-> L-Glutamate + 4MOP  (cytosol)

3. L-Valine:2-oxoglutarate aminotransferase (rxn00903), EC 2.6.1.42, 2.6.1.6
   2-Oxoglutarate + L-Valine <-> L-Glutamate + 3-Methyl-2-oxobutanoate  (cytosol)

4. L-Isoleucine:2-oxoglutarate aminotransferase (rxn01575), EC 2.6.1.42
   2-Oxoglutarate + L-Isoleucine <-> L-Glutamate + 3MOP  (cytosol)

5. (S)-3-methyl-2-oxopentanoate:ferredoxin oxidoreductase(decarboxylating (rxn14109), EC 1.2.7.7
   CoA + 3MOP + 2 Oxidizedferredoxin <-> CO2 + H+ + 2-Methylbutyryl-CoA + 2 Reducedferredoxin  (cytosol)

6. 3-methyl-2-oxobutanoate:ferredoxin oxidoreductase(decarboxylating (rxn13962), EC 1.2.7.7
   CoA + 3-Methyl-2-oxobutanoate + 2 Oxidizedferredoxin <-> CO2 + H+ + Isobutyryl-CoA + 2 Reducedferredoxin  (cytosol)

7. 4-methyl-2-oxopentanoate:ferredoxin oxidoreductase (decarboxylating (rxn14152), EC 1.2.7.7
   CoA + 4MOP + 2 Oxidizedferredoxin <-> CO2 + H+ + Isovaleryl-CoA + 2 Reducedferredoxin  (cytosol)

8. Propanoyl-CoA:carbon-dioxide ligase (ADP-forming) (rxn01355), EC 6.4.1.3
   ATP + Propionyl-CoA + H2CO3 -> ADP + Phosphate + H+ + D-methylmalonyl-CoA  (cytosol)

9. (R)-2-Methyl-3-oxopropanoyl-CoA 2-epimerase (rxn01996), EC 5.1.99.1
   L-methylmalonyl-CoA <-> D-methylmalonyl-CoA  (cytosol)

10. 3-Methylbutanoyl-CoA:(acceptor) 2,3-oxidoreductase (rxn02866), EC 1.3.99.3, 1.3.99.10
   FADH2 + Dimethylacryloyl-CoA -> FAD + Isovaleryl-CoA  (cytosol)